Pathway: Aminobenzoate degradation - Rhodococcus sp. PAMC28707
KEGG pathway rhpc00627
Organism: Rhodococcus sp. PAMC28707 (Prokaryotes > Bacteria > Actinomycetota > Rhodococcus)
The steps and any description are KEGG's general ones. This genome's genes are matched to them by orthology.
Only part of this genome's gene assignments is listed here.
Class: Metabolism > Xenobiotics biodegradation and metabolism

## Reactions
- Crotonoyl-CoA => (S)-3-Hydroxybutanoyl-CoA. (S)-3-Hydroxybutanoyl-CoA <=> Crotonoyl-CoA + H2O (R03026, EC 4.2.1.17). Catalysed by enoyl-CoA hydratase: E5720_15590.
